Fatty acid metabolism - Streptococcus ruminicola
KEGG pathway srum01212
Organism: Streptococcus ruminicola (Prokaryotes > Bacteria > Bacilli > Streptococcus)
Genes are placed on KEGG's reference pathway by orthology. The organism may not use every step.
Class: Pathway map

Fatty acid biosynthesis, elongation (module M00083, complete in this genome)
(1) Acetyl-[acyl-carrier protein] + Malonyl-[acyl-carrier protein] => Acetoacetyl-[acp]. Acetyl-[acyl-carrier protein] + Malonyl-[acyl-carrier protein] <=> Acetoacetyl-[acp] + CO2 + Acyl-carrier protein (R04355, EC 2.3.1.179). Catalysed by 3-oxoacyl-[acyl-carrier-protein] synthase II: fabF (GPZ88_06230).
(2) Acetoacetyl-[acp] => (3R)-3-Hydroxybutanoyl-[acyl-carrier protein]. (3R)-3-Hydroxybutanoyl-[acyl-carrier protein] + NADP+ <=> Acetoacetyl-[acp] + NADPH + H+ (R04533, EC 1.1.1.100). Catalysed by 3-oxoacyl-[acyl-carrier protein] reductase: GPZ88_02035, fabG (GPZ88_06225).
(3) (3R)-3-Hydroxybutanoyl-[acyl-carrier protein] => But-2-enoyl-[acyl-carrier protein]. (3R)-3-Hydroxybutanoyl-[acyl-carrier protein] <=> But-2-enoyl-[acyl-carrier protein] + H2O (R04428, EC 4.2.1.59). Catalysed by 3-hydroxyacyl-[acyl-carrier-protein] dehydratase: fabZ (GPZ88_06240).
(4) But-2-enoyl-[acyl-carrier protein] => Butyryl-[acp]. Butyryl-[acp] + NAD+ <=> But-2-enoyl-[acyl-carrier protein] + NADH + H+ (R04429, EC 1.3.1.9). Catalysed by enoyl-[acyl-carrier protein] reductase II: fabK (GPZ88_06215).
(5) Butyryl-[acp] + Malonyl-[acyl-carrier protein] => 3-Oxohexanoyl-[acp]. Butyryl-[acp] + Malonyl-[acyl-carrier protein] <=> 3-Oxohexanoyl-[acp] + CO2 + Acyl-carrier protein (R04952, EC 2.3.1.179). Catalysed by 3-oxoacyl-[acyl-carrier-protein] synthase II: fabF.
(6) 3-Oxohexanoyl-[acp] => (3R)-3-Hydroxyhexanoyl-[acyl-carrier protein]. (3R)-3-Hydroxyhexanoyl-[acyl-carrier protein] + NADP+ <=> 3-Oxohexanoyl-[acp] + NADPH + H+ (R04953, EC 1.1.1.100). Catalysed by 3-oxoacyl-[acyl-carrier protein] reductase: GPZ88_02035, fabG.
(7) (3R)-3-Hydroxyhexanoyl-[acyl-carrier protein] => trans-Hex-2-enoyl-[acp]. (3R)-3-Hydroxyhexanoyl-[acyl-carrier protein] <=> trans-Hex-2-enoyl-[acp] + H2O (R04954, EC 4.2.1.59). Catalysed by 3-hydroxyacyl-[acyl-carrier-protein] dehydratase: fabZ.
(8) trans-Hex-2-enoyl-[acp] => Hexanoyl-[acp]. Hexanoyl-[acp] + NAD+ <=> trans-Hex-2-enoyl-[acp] + NADH + H+ (R04955, EC 1.3.1.9). Catalysed by enoyl-[acyl-carrier protein] reductase II: fabK.
(9) Hexanoyl-[acp] + Malonyl-[acyl-carrier protein] => 3-Oxooctanoyl-[acp]. Hexanoyl-[acp] + Malonyl-[acyl-carrier protein] <=> 3-Oxooctanoyl-[acp] + CO2 + Acyl-carrier protein (R04957, EC 2.3.1.179). Catalysed by 3-oxoacyl-[acyl-carrier-protein] synthase II: fabF.
(10) 3-Oxooctanoyl-[acp] => (3R)-3-Hydroxyoctanoyl-[acyl-carrier protein]. (3R)-3-Hydroxyoctanoyl-[acyl-carrier protein] + NADP+ <=> 3-Oxooctanoyl-[acp] + NADPH + H+ (R04536, EC 1.1.1.100). Catalysed by 3-oxoacyl-[acyl-carrier protein] reductase: GPZ88_02035, fabG.
(11) (3R)-3-Hydroxyoctanoyl-[acyl-carrier protein] => trans-Oct-2-enoyl-[acp]. (3R)-3-Hydroxyoctanoyl-[acyl-carrier protein] <=> trans-Oct-2-enoyl-[acp] + H2O (R04537, EC 4.2.1.59). Catalysed by 3-hydroxyacyl-[acyl-carrier-protein] dehydratase: fabZ.
(12) trans-Oct-2-enoyl-[acp] => Octanoyl-[acp]. Octanoyl-[acp] + NAD+ <=> trans-Oct-2-enoyl-[acp] + NADH + H+ (R04958, EC 1.3.1.9). Catalysed by enoyl-[acyl-carrier protein] reductase II: fabK.
(13) Octanoyl-[acp] + Malonyl-[acyl-carrier protein] => 3-Oxodecanoyl-[acp]. Octanoyl-[acp] + Malonyl-[acyl-carrier protein] <=> 3-Oxodecanoyl-[acp] + CO2 + Acyl-carrier protein (R04960, EC 2.3.1.179). Catalysed by 3-oxoacyl-[acyl-carrier-protein] synthase II: fabF.
(14) 3-Oxodecanoyl-[acp] => (3R)-3-Hydroxydecanoyl-[acyl-carrier protein]. (3R)-3-Hydroxydecanoyl-[acyl-carrier protein] + NADP+ <=> 3-Oxodecanoyl-[acp] + NADPH (R04534, EC 1.1.1.100). Catalysed by 3-oxoacyl-[acyl-carrier protein] reductase: GPZ88_02035, fabG.
(15) (3R)-3-Hydroxydecanoyl-[acyl-carrier protein] => trans-Dec-2-enoyl-[acp]. (3R)-3-Hydroxydecanoyl-[acyl-carrier protein] <=> trans-Dec-2-enoyl-[acp] + H2O (R04535, EC 4.2.1.59). Catalysed by 3-hydroxyacyl-[acyl-carrier-protein] dehydratase: fabZ.
(16) trans-Dec-2-enoyl-[acp] => Decanoyl-[acp]. Decanoyl-[acp] + NAD+ <=> trans-Dec-2-enoyl-[acp] + NADH + H+ (R04961, EC 1.3.1.9). Catalysed by enoyl-[acyl-carrier protein] reductase II: fabK.
(17) Decanoyl-[acp] + Malonyl-[acyl-carrier protein] => 3-Oxododecanoyl-[acp]. Decanoyl-[acp] + Malonyl-[acyl-carrier protein] <=> 3-Oxododecanoyl-[acp] + CO2 + Acyl-carrier protein (R04963, EC 2.3.1.179). Catalysed by 3-oxoacyl-[acyl-carrier-protein] synthase II: fabF.
(18) 3-Oxododecanoyl-[acp] => (3R)-3-Hydroxydodecanoyl-[acyl-carrier protein]. (3R)-3-Hydroxydodecanoyl-[acyl-carrier protein] + NADP+ <=> 3-Oxododecanoyl-[acp] + NADPH + H+ (R04964, EC 1.1.1.100). Catalysed by 3-oxoacyl-[acyl-carrier protein] reductase: GPZ88_02035, fabG.
(19) (3R)-3-Hydroxydodecanoyl-[acyl-carrier protein] => trans-Dodec-2-enoyl-[acp]. (3R)-3-Hydroxydodecanoyl-[acyl-carrier protein] <=> trans-Dodec-2-enoyl-[acp] + H2O (R04965, EC 4.2.1.59). Catalysed by 3-hydroxyacyl-[acyl-carrier-protein] dehydratase: fabZ.
(20) trans-Dodec-2-enoyl-[acp] => Dodecanoyl-[acyl-carrier protein]. Dodecanoyl-[acyl-carrier protein] + NAD+ <=> trans-Dodec-2-enoyl-[acp] + NADH + H+ (R04724, EC 1.3.1.9). Catalysed by enoyl-[acyl-carrier protein] reductase II: fabK.
(21) Dodecanoyl-[acyl-carrier protein] + Malonyl-[acyl-carrier protein] => 3-Oxotetradecanoyl-[acp]. Dodecanoyl-[acyl-carrier protein] + Malonyl-[acyl-carrier protein] <=> 3-Oxotetradecanoyl-[acp] + CO2 + Acyl-carrier protein (R04726, EC 2.3.1.179). Catalysed by 3-oxoacyl-[acyl-carrier-protein] synthase II: fabF.
(22) 3-Oxotetradecanoyl-[acp] => (3R)-3-Hydroxytetradecanoyl-[acyl-carrier protein]. (3R)-3-Hydroxytetradecanoyl-[acyl-carrier protein] + NADP+ <=> 3-Oxotetradecanoyl-[acp] + NADPH + H+ (R04566, EC 1.1.1.100). Catalysed by 3-oxoacyl-[acyl-carrier protein] reductase: GPZ88_02035, fabG.
(23) (3R)-3-Hydroxytetradecanoyl-[acyl-carrier protein] => trans-Tetradec-2-enoyl-[acp]. (3R)-3-Hydroxytetradecanoyl-[acyl-carrier protein] <=> trans-Tetradec-2-enoyl-[acp] + H2O (R04568, EC 4.2.1.59). Catalysed by 3-hydroxyacyl-[acyl-carrier-protein] dehydratase: fabZ.
(24) trans-Tetradec-2-enoyl-[acp] => Tetradecanoyl-[acp]. Tetradecanoyl-[acp] + NAD+ <=> trans-Tetradec-2-enoyl-[acp] + NADH + H+ (R04966, EC 1.3.1.9). Catalysed by enoyl-[acyl-carrier protein] reductase II: fabK.
(25) Tetradecanoyl-[acp] + Malonyl-[acyl-carrier protein] => 3-Oxohexadecanoyl-[acp]. Tetradecanoyl-[acp] + Malonyl-[acyl-carrier protein] <=> 3-Oxohexadecanoyl-[acp] + CO2 + Acyl-carrier protein (R04968, EC 2.3.1.179). Catalysed by 3-oxoacyl-[acyl-carrier-protein] synthase II: fabF.
(26) 3-Oxohexadecanoyl-[acp] => (3R)-3-Hydroxypalmitoyl-[acyl-carrier protein]. (3R)-3-Hydroxypalmitoyl-[acyl-carrier protein] + NADP+ <=> 3-Oxohexadecanoyl-[acp] + NADPH + H+ (R04543, EC 1.1.1.100). Catalysed by 3-oxoacyl-[acyl-carrier protein] reductase: GPZ88_02035, fabG.
(27) (3R)-3-Hydroxypalmitoyl-[acyl-carrier protein] => trans-Hexadec-2-enoyl-[acp]. (3R)-3-Hydroxypalmitoyl-[acyl-carrier protein] <=> trans-Hexadec-2-enoyl-[acp] + H2O (R04544, EC 4.2.1.59). Catalysed by 3-hydroxyacyl-[acyl-carrier-protein] dehydratase: fabZ.
(28) trans-Hexadec-2-enoyl-[acp] => Hexadecanoyl-[acp]. Hexadecanoyl-[acp] + NAD+ <=> trans-Hexadec-2-enoyl-[acp] + NADH + H+ (R04969, EC 1.3.1.9). Catalysed by enoyl-[acyl-carrier protein] reductase II: fabK.

Fatty acid biosynthesis, initiation (module M00082, complete in this genome)
(1) Acetyl-CoA => Malonyl-CoA. ATP + Acetyl-CoA + HCO3- <=> ADP + Orthophosphate + Malonyl-CoA (R00742, EC 6.4.1.2). Catalysed by acetyl-CoA carboxylase, biotin carboxylase subunit: GPZ88_06245; acetyl-CoA carboxylase carboxyl transferase subunit alpha: GPZ88_06255; acetyl-CoA carboxylase carboxyl transferase subunit beta: GPZ88_06250; acetyl-CoA carboxylase biotin carboxyl carrier protein: GPZ88_06235.
(2) Malonyl-CoA => Malonyl-[acyl-carrier protein]. Malonyl-CoA + Acyl-carrier protein <=> CoA + Malonyl-[acyl-carrier protein] (R01626, EC 2.3.1.39). Catalysed by [acyl-carrier-protein] S-malonyltransferase: fabD (GPZ88_06220).
(3) From the substrate of step 1: Acetyl-CoA => Acetyl-[acyl-carrier protein]. Reaction R01624. No gene is listed for this step.
(4) Acetyl-[acyl-carrier protein] + Malonyl-[acyl-carrier protein] => Acetoacetyl-[acp]. Reaction R04355 (fabF), as in step 1 of module M00083.
  Alternative to steps 3-4: Acetyl-CoA + Malonyl-[acyl-carrier protein] => Acetoacetyl-[acp]. Acetyl-CoA + Malonyl-[acyl-carrier protein] <=> Acetoacetyl-[acp] + CoA + CO2 (R10707, EC 2.3.1.180). Catalysed by 3-oxoacyl-[acyl-carrier-protein] synthase III: fabH (GPZ88_06205).

Further reactions
  Hexadecanoyl-[acp] => 3-Oxostearoyl-[acp]. Hexadecanoyl-[acp] + Malonyl-[acyl-carrier protein] <=> 3-Oxostearoyl-[acp] + Acyl-carrier protein + CO2 (R07762, EC 2.3.1.179). Catalysed by 3-oxoacyl-[acyl-carrier-protein] synthase II: fabF.
  3-Oxostearoyl-[acp] => (3R)-3-Hydroxyoctadecanoyl-[acyl-carrier protein]. 3-Oxostearoyl-[acp] + NADPH + H+ <=> (3R)-3-Hydroxyoctadecanoyl-[acyl-carrier protein] + NADP+ (R07763, EC 1.1.1.100). Catalysed by 3-oxoacyl-[acyl-carrier protein] reductase: GPZ88_02035, fabG.
  (3R)-3-Hydroxyoctadecanoyl-[acyl-carrier protein] => (2E)-Octadecenoyl-[acp]. (3R)-3-Hydroxyoctadecanoyl-[acyl-carrier protein] <=> (2E)-Octadecenoyl-[acp] + H2O (R07764, EC 2.3.1.-, 4.2.1.-). Catalysed by 3-hydroxyacyl-[acyl-carrier-protein] dehydratase: fabZ.
  (2E)-Octadecenoyl-[acp] => Octadecanoyl-[acyl-carrier protein]. (2E)-Octadecenoyl-[acp] + NADH + H+ <=> Octadecanoyl-[acyl-carrier protein] + NAD+ (R07765, EC 1.3.1.9). Catalysed by enoyl-[acyl-carrier protein] reductase II: fabK.

Modules complete in this genome
  Fatty acid biosynthesis, initiation (M00082)
  Fatty acid biosynthesis, elongation (M00083)
